A KEGG organism pathway
Organism: Streptomyces sp. W1SF4
The steps and any description are KEGG's general ones. This genome's genes are matched to them by orthology.
Only part of this genome's gene assignments is listed here.

Reactions
* N-Acetyl-alpha-D-glucosamine 1-phosphate => UDP-N-acetyl-alpha-D-glucosamine. UTP + N-Acetyl-alpha-D-glucosamine 1-phosphate <=> Diphosphate + UDP-N-acetyl-alpha-D-glucosamine (R00416, EC 2.7.7.23). Catalysed by bifunctional UDP-N-acetylglucosamine pyrophosphorylase / glucosamine-1-phosphate N-acetyltransferase: glmU (D1J60_14335).

This pathway is O-Antigen nucleotide sugar biosynthesis - Streptomyces sp. W1SF4.
KEGG pathway stws00541
Class: Metabolism > Glycan biosynthesis and metabolism
